One subsystem of AGORA2 Bacillus thuringiensis serovar pulsiensis BGSC 4CC1, a genome-scale metabolic model of Bacillus thuringiensis serovar pulsiensis BGSC 4CC1, version 2.01: 17 reactions and 27 genes.

1. aldehyde dehydrogenase (aminoacetaldehyde, nad[c]), EC 1.2.1.3
   Aminoacetaldehyde + H2O + NAD+ <=> Glycine + 2 H+ + NADH  (cytosol)
   Genes: BTHUR0012_RS06300 or BTHUR0012_RS17795

2. acetate kinase, EC 2.7.2.1
   Acetate + ATP <=> Acetyl phosphate + ADP  (cytosol)
   Genes: BTHUR0012_RS22350

3. phosphotransacetylase, EC 2.3.1.8
   Acetyl-CoA + phosphate <=> Acetyl phosphate + CoA  (cytosol)
   Genes: BTHUR0012_RS26525

4. 2-Oxogluterate synthase, EC 1.2.4.2, 1.8.1.4, 2.3.1.61
   CO2 + NADH + Succinyl-CoA => 2-Oxoglutarate + CoA + NAD+  (cytosol)
   Genes: BTHUR0012_RS06180 or BTHUR0012_RS06175

5. alcohol dehydrogenase (glycerol), EC 1.1.1.1
   D-Glyceraldehyde + H+ + NADH <=> Glycerol + NAD+  (cytosol)
   Genes: BTHUR0012_RS10875 or BTHUR0012_RS21690 or BTHUR0012_RS03575 or BTHUR0012_RS12790

6. alcohol dehydrogenase (butanol), EC 1.1.1.-
   butanol + NAD+ <=> Butanal + H+ + NADH  (cytosol)
   Genes: BTHUR0012_RS18380 and unknown gene

7. L-Lactate dehydrogenase, irreversible
   2 Ferricytochrome c + L-lactate => 2 Ferrocytochrome C + 2 H+ + Pyruvate  (cytosol)
   Genes: BTHUR0012_RS24825 or BTHUR0012_RS23865 or BTHUR0012_RS09250

8. pyruvate formate lyase, EC 2.3.1.54
   CoA + Pyruvate => Acetyl-CoA + Formate  (cytosol)
   Genes: BTHUR0012_RS02390 or BTHUR0012_RS02395

9. acetaldehyde dehydrogenase (acetylating), EC 1.2.1.10
   Acetaldehyde + CoA + NAD+ <=> Acetyl-CoA + H+ + NADH  (cytosol)
   Genes: BTHUR0012_RS21690

10. Acetyl-CoA:carbon-dioxide ligase (ADP-forming), EC 6.4.1.2
   Acetyl-CoA + Carboxybiotin-carboxyl-carrier protein => Holocarboxylase (biotin covalent bound to Lys residue of apoC) + Malonyl-CoA  (cytosol)
   Genes: BTHUR0012_RS22560 and BTHUR0012_RS22555

11. pyruvate decarboxylase, EC 4.1.1.1
   H+ + Pyruvate => Acetaldehyde + CO2  (cytosol)
   Genes: BTHUR0012_RS11870

12. L-Lactate dehydrogenase (ubiquinone), EC 1.1.2.3
   L-lactate + Ubiquinone-8 => Pyruvate + Ubiquinol-8  (cytosol)
   Genes: BTHUR0012_RS09250 or BTHUR0012_RS23865 or BTHUR0012_RS24825

13. L-Lactate dehydrogenase (menaquinone), EC 1.1.2.3
   L-lactate + Menaquinone 8 => Menaquinol 8 + Pyruvate  (cytosol)
   Genes: BTHUR0012_RS09250 or BTHUR0012_RS24825 or BTHUR0012_RS23865

14. Malic Enzyme (NADP), EC 1.1.1.40
   L-malate + NADP+ => CO2 + NADPH + Pyruvate  (cytosol)
   Genes: BTHUR0012_RS02835 or BTHUR0012_RS22545

15. Methylglyoxal Synthase, EC 4.2.3.3
   Dihydroxyacetone phosphate => methylglyoxal + phosphate  (cytosol)
   Genes: BTHUR0012_RS07560

16. Lactoylglutathione Lyase, EC 4.4.1.5
   Reduced glutathione + methylglyoxal => (R)-S-lactoylglutathionate(1-)  (cytosol)
   Genes: BTHUR0012_RS15315 or BTHUR0012_RS25675 or BTHUR0012_RS04350

17. Hydroxyacylglutathione Hydrolase, EC 3.1.2.6
   H2O + (R)-S-lactoylglutathionate(1-) => Reduced glutathione + H+ + D-lactate  (cytosol)
   Genes: BTHUR0012_RS19915 or BTHUR0012_RS28990

Subsystem: Pyruvate metabolism